One subsystem of OPyruModel (HelgeMonsson/MasterThesis), a genome-scale metabolic model of Escherichia coli str. K-12 substr. MG1655: 9 reactions and 10 genes.
The model file names no subsystems; reactions are grouped by the subsystem or pathway that their identifiers have in BiGG, VMH, KEGG or MetaCyc, so a group may be only a fragment of its pathway.

1. Glycolaldehyde dehydrogenase, EC 1.2.1.21
   Glycolaldehyde + H2O + Nicotinamide adenine dinucleotide -> Glycolate + 2 H+ + Nicotinamide adenine dinucleotide - reduced  (cytosol)
   Genes: aldA

2. Aminomethyltransferase, EC 2.1.2.10
   5-Formyltetrahydrofolate + H+ -> H2O + 5,10-Methenyltetrahydrofolate  (cytosol)
   Genes: fau

3. Methenyltetrahydrofolate cyclohydrolase, EC 1.5.1.15, 3.5.4.9
   H2O + 5,10-Methenyltetrahydrofolate <-> 10-Formyltetrahydrofolate + H+  (cytosol)
   Genes: folD

4. Formyltetrahydrofolate deformylase, EC 3.5.1.10
   10-Formyltetrahydrofolate + H2O -> Formate + H+ + 5,6,7,8-Tetrahydrofolate  (cytosol)
   Genes: purU

5. Formate-tetrahydrofolate ligase, EC 6.3.4.3
   ATP + Formate + 5,6,7,8-Tetrahydrofolate -> 10-Formyltetrahydrofolate + ADP + Phosphate  (cytosol)

6. Glycine Cleavage System, EC 1.4.4.2, 1.8.1.4, 2.1.2.10
   Glycine + Nicotinamide adenine dinucleotide + 5,6,7,8-Tetrahydrofolate -> CO2 + 5,10-Methylenetetrahydrofolate + Nicotinamide adenine dinucleotide - reduced + Ammonium  (cytosol)
   Genes: gcvH and gcvP and lpd and gcvT

7. Methylenetetrahydrofolate dehydrogenase (NADP), EC 1.5.1.5
   5,10-Methylenetetrahydrofolate + Nicotinamide adenine dinucleotide phosphate <-> 5,10-Methenyltetrahydrofolate + Nicotinamide adenine dinucleotide phosphate - reduced  (cytosol)
   Genes: folD

8. Tetrahydrofolate aminomethyltransferase, EC 2.1.2.10
   H2O + 5,10-Methenyltetrahydrofolate -> 5-Formyltetrahydrofolate + H+  (cytosol)
   Genes: glyA

9. 5,10-methylenetetrahydrofolate reductase (NADH), EC 1.5.1.20
   2 H+ + 5,10-Methylenetetrahydrofolate + Nicotinamide adenine dinucleotide - reduced -> 5-Methyltetrahydrofolate + Nicotinamide adenine dinucleotide  (cytosol)
   Genes: metF

Subsystem: Folate Metabolism